Pathway: Sulfur cycle - Haemophilus pittmaniae
KEGG pathway hpit01320
Organism: Haemophilus pittmaniae (Prokaryotes > Bacteria > other Gammaproteobacteria > Haemophilus)
Genes are placed on KEGG's reference pathway by orthology. The organism may not use every step.
Class: Pathway map

Sulfur is one of the six most common chemical elements CHNOPS that constitute living organisms. This map shows a biogeochemical cycle of sulfur compounds and how different microorganisms are responsible for chemical transformations under different environments including atmospheric, hydrospheric and lithospheric environments. Details of chemical reactions and responsible enzymes are shown in map00920 for Sulfur metabolism. Here chemical transformations are represented by KEGG modules, including sulfur reduction from elemental sulfur to hydrogen sulfide by sulfur-reducing bacteria and archaea, sulfide oxidation from hydrogen sulfide to elemental sulfur by sulfur-oxidizing phototrophs, sulfur oxidataion from thiosulfate to sulfate by sulfur-oxidizing chemotrophs, dissimilatory sulfate reduction by sulfate-reducing bacteria and archaea, and assimilatory sulfate reduction by both prokaryotes and eukaryotes excluding animals.

Assimilatory sulfate reduction, sulfate => H2S (module M00176, partly present):
1) Sulfate => Adenylyl sulfate. ATP + Sulfate <=> Diphosphate + Adenylyl sulfate (R00529, EC 2.7.7.4). Catalysed by sulfate adenylyltransferase subunit 1: tuf_3 (NCTC13334_01946); sulfate adenylyltransferase subunit 2: cysD (NCTC13334_01947).
2) Adenylyl sulfate => 3'-Phosphoadenylyl sulfate. Reaction R00509. No gene is listed for this step.
3) 3'-Phosphoadenylyl sulfate => Sulfite. Thioredoxin + 3'-Phosphoadenylyl sulfate <=> Thioredoxin disulfide + Sulfite + Adenosine 3',5'-bisphosphate (R02021, EC 1.8.4.8). Catalysed by phosphoadenosine phosphosulfate reductase: cysH (NCTC13334_01948).
4) Sulfite => Hydrogen sulfide. Hydrogen sulfide + 3 NADP+ + 3 H2O <=> Sulfite + 3 NADPH + 3 H+ (R00858, EC 1.8.1.2). Catalysed by sulfite reductase (NADPH) flavoprotein alpha-component: mioC_2 (NCTC13334_01945); sulfite reductase (NADPH) hemoprotein beta-component: cysI (NCTC13334_01944).

Further reactions:
- Hydrogen sulfide => L-Cysteine. O-Acetyl-L-serine + Hydrogen sulfide <=> L-Cysteine + Acetate (R00897, EC 2.5.1.47). Catalysed by cysteine synthase: cysK (NCTC13334_00354).

Modules complete in this genome:
- Cysteine biosynthesis, serine => cysteine (M00021)
